Glycine, serine and threonine metabolism in Saccharomyces cerevisiae S288C
Subsystem of Results_151006_Anaerobic_0.25_iMM904_NADcorrected_1127_FTHFLm (tlawrence3/Tasmanian-Devil), a genome-scale metabolic model of Saccharomyces cerevisiae S288C. It holds 7 reactions and 6 genes.
The model file names no subsystems; reactions are grouped by the subsystem or pathway that their identifiers have in BiGG, VMH, KEGG or MetaCyc, so a group may be only a fragment of its pathway.

- L_Serine + 5 6 7 8 Tetrahydrofolate <-> Glycine + H2O + 5 10 Methylenetetrahydrofolate in the mitochondrion. Glycine hydroxymethyltransferase  reversible  mitochondrial (EC 2.1.2.1), encoded by SHM1 [YBR263W].
- Glycine + H + Succinyl_CoA -> 5 Amino 4 oxopentanoate + CO2 + Coenzyme_A in the mitochondrion. 5 aminolevulinate synthase (EC 2.3.1.37), encoded by HEM1 [YDR232W].
- Glycine + H + Lipoamide <-> S_aminomethyldihydrolipoamide + CO2 in the mitochondrion. Glycine cleavage complex  lipoamide   mitochondrial (EC 1.4.4.2), encoded by GCV1 [YDR019C] and GCV2 [YMR189W] and GCV3 [YAL044C] and LPD1 [YFL018C].
- S_aminomethyldihydrolipoamide + 5 6 7 8 Tetrahydrofolate -> Dihydrolipoamide + 5 10 Methylenetetrahydrofolate + Ammonium in the mitochondrion. Glycine cleavage system  lipoamide  irreversible  mitochondrial (EC 2.1.2.10), encoded by GCV1 [YDR019C] and GCV2 [YMR189W] and GCV3 [YAL044C] and LPD1 [YFL018C].
- Glycine + H + Lipoylprotein <-> S_Aminomethyldihydrolipoylprotein + CO2 in the mitochondrion. Glycine cleavage complex  lipoylprotein   mitochondrial (EC 1.4.4.2), encoded by GCV1 [YDR019C] and GCV2 [YMR189W] and GCV3 [YAL044C] and LPD1 [YFL018C].
- S_Aminomethyldihydrolipoylprotein + 5 6 7 8 Tetrahydrofolate -> Dihydrolipolprotein + 5 10 Methylenetetrahydrofolate + Ammonium in the mitochondrion. Glycine cleavage complex  lipoylprotein  irreversible  mitochondrial (EC 2.1.2.10), encoded by GCV1 [YDR019C] and GCV2 [YMR189W] and GCV3 [YAL044C] and LPD1 [YFL018C].
- Dihydrolipolprotein + NAD+ <-> H + Lipoylprotein + Nicotinamide adenine dinucleotide reduced in the mitochondrion. Glycine cleavage complex  lipoylprotein   mitochondrial (EC 1.8.1.4), encoded by GCV1 [YDR019C] and GCV2 [YMR189W] and GCV3 [YAL044C] and LPD1 [YFL018C].

Genes: HEM1, GCV1, GCV2, GCV3, LPD1, SHM1